Fatty acid biosynthesis - Cupriavidus sp. EM10
KEGG pathway cupe00061
Organism: Cupriavidus sp. EM10 (Prokaryotes > Bacteria > Betaproteobacteria > Cupriavidus)
Genes are placed on KEGG's reference pathway by orthology. The organism may not use every step.
Only part of this genome's gene assignments is listed here.
Class: Metabolism > Lipid metabolism

## Fatty acid biosynthesis, elongation (module M00083, complete in this genome)
Step 1: Acetyl-[acyl-carrier protein] + Malonyl-[acyl-carrier protein] => Acetoacetyl-[acp]. Acetyl-[acyl-carrier protein] + Malonyl-[acyl-carrier protein] <=> Acetoacetyl-[acp] + CO2 + Acyl-carrier protein (R04355, EC 2.3.1.179, 2.3.1.41). Catalysed by 3-oxoacyl-[acyl-carrier-protein] synthase I: KLP38_18035; 3-oxoacyl-[acyl-carrier-protein] synthase II: fabF (KLP38_11275).
Step 2: Acetoacetyl-[acp] <=> (3R)-3-Hydroxybutanoyl-[acyl-carrier protein]. (3R)-3-Hydroxybutanoyl-[acyl-carrier protein] + NADP+ <=> Acetoacetyl-[acp] + NADPH + H+ (R04533, EC 1.1.1.100). Catalysed by 3-oxoacyl-[acyl-carrier protein] reductase: KLP38_28325.
Step 3: (3R)-3-Hydroxybutanoyl-[acyl-carrier protein] <=> But-2-enoyl-[acyl-carrier protein]. (3R)-3-Hydroxybutanoyl-[acyl-carrier protein] <=> But-2-enoyl-[acyl-carrier protein] + H2O (R04428, EC 4.2.1.59). Catalysed by 3-hydroxyacyl-[acyl-carrier-protein] dehydratase: fabZ (KLP38_08940).
Step 4: But-2-enoyl-[acyl-carrier protein] <=> Butyryl-[acp]. Butyryl-[acp] + NAD+ <=> But-2-enoyl-[acyl-carrier protein] + NADH + H+ (R04429, EC 1.3.1.9). Catalysed by enoyl-[acyl-carrier protein] reductase I: fabI (KLP38_02875), fabI (KLP38_10485). Alternatively: Butyryl-[acp] + NADP+ <=> But-2-enoyl-[acyl-carrier protein] + NADPH + H+ (R04430, EC 1.3.1.10). Catalysed by enoyl-[acyl-carrier protein] reductase I: fabI.
Step 5: Butyryl-[acp] + Malonyl-[acyl-carrier protein] => 3-Oxohexanoyl-[acp]. Butyryl-[acp] + Malonyl-[acyl-carrier protein] <=> 3-Oxohexanoyl-[acp] + CO2 + Acyl-carrier protein (R04952, EC 2.3.1.179, 2.3.1.41). Catalysed by 3-oxoacyl-[acyl-carrier-protein] synthase I: KLP38_18035; 3-oxoacyl-[acyl-carrier-protein] synthase II: fabF.
Step 6: 3-Oxohexanoyl-[acp] <=> (3R)-3-Hydroxyhexanoyl-[acyl-carrier protein]. (3R)-3-Hydroxyhexanoyl-[acyl-carrier protein] + NADP+ <=> 3-Oxohexanoyl-[acp] + NADPH + H+ (R04953, EC 1.1.1.100). Catalysed by 3-oxoacyl-[acyl-carrier protein] reductase: KLP38_28325.
Step 7: (3R)-3-Hydroxyhexanoyl-[acyl-carrier protein] <=> trans-Hex-2-enoyl-[acp]. (3R)-3-Hydroxyhexanoyl-[acyl-carrier protein] <=> trans-Hex-2-enoyl-[acp] + H2O (R04954, EC 4.2.1.59). Catalysed by 3-hydroxyacyl-[acyl-carrier-protein] dehydratase: fabZ.
Step 8: trans-Hex-2-enoyl-[acp] <=> Hexanoyl-[acp]. Hexanoyl-[acp] + NAD+ <=> trans-Hex-2-enoyl-[acp] + NADH + H+ (R04955, EC 1.3.1.9). Catalysed by enoyl-[acyl-carrier protein] reductase I: fabI. Alternatively: Hexanoyl-[acp] + NADP+ <=> trans-Hex-2-enoyl-[acp] + NADPH + H+ (R04956, EC 1.3.1.10). Catalysed by enoyl-[acyl-carrier protein] reductase I: fabI.
Step 9: Hexanoyl-[acp] + Malonyl-[acyl-carrier protein] => 3-Oxooctanoyl-[acp]. Hexanoyl-[acp] + Malonyl-[acyl-carrier protein] <=> 3-Oxooctanoyl-[acp] + CO2 + Acyl-carrier protein (R04957, EC 2.3.1.179, 2.3.1.41). Catalysed by 3-oxoacyl-[acyl-carrier-protein] synthase I: KLP38_18035; 3-oxoacyl-[acyl-carrier-protein] synthase II: fabF.
Step 10: 3-Oxooctanoyl-[acp] <=> (3R)-3-Hydroxyoctanoyl-[acyl-carrier protein]. (3R)-3-Hydroxyoctanoyl-[acyl-carrier protein] + NADP+ <=> 3-Oxooctanoyl-[acp] + NADPH + H+ (R04536, EC 1.1.1.100). Catalysed by 3-oxoacyl-[acyl-carrier protein] reductase: KLP38_28325.
Step 11: (3R)-3-Hydroxyoctanoyl-[acyl-carrier protein] <=> trans-Oct-2-enoyl-[acp]. (3R)-3-Hydroxyoctanoyl-[acyl-carrier protein] <=> trans-Oct-2-enoyl-[acp] + H2O (R04537, EC 4.2.1.59). Catalysed by 3-hydroxyacyl-[acyl-carrier-protein] dehydratase: fabZ.
Step 12: trans-Oct-2-enoyl-[acp] <=> Octanoyl-[acp]. Octanoyl-[acp] + NAD+ <=> trans-Oct-2-enoyl-[acp] + NADH + H+ (R04958, EC 1.3.1.9). Catalysed by enoyl-[acyl-carrier protein] reductase I: fabI. Alternatively: Octanoyl-[acp] + NADP+ <=> trans-Oct-2-enoyl-[acp] + NADPH + H+ (R04959, EC 1.3.1.10). Catalysed by enoyl-[acyl-carrier protein] reductase I: fabI.
Step 13: Octanoyl-[acp] + Malonyl-[acyl-carrier protein] => 3-Oxodecanoyl-[acp]. Octanoyl-[acp] + Malonyl-[acyl-carrier protein] <=> 3-Oxodecanoyl-[acp] + CO2 + Acyl-carrier protein (R04960, EC 2.3.1.179, 2.3.1.41). Catalysed by 3-oxoacyl-[acyl-carrier-protein] synthase I: KLP38_18035; 3-oxoacyl-[acyl-carrier-protein] synthase II: fabF.
Step 14: 3-Oxodecanoyl-[acp] <=> (3R)-3-Hydroxydecanoyl-[acyl-carrier protein]. (3R)-3-Hydroxydecanoyl-[acyl-carrier protein] + NADP+ <=> 3-Oxodecanoyl-[acp] + NADPH (R04534, EC 1.1.1.100). Catalysed by 3-oxoacyl-[acyl-carrier protein] reductase: KLP38_28325.
Step 15: (3R)-3-Hydroxydecanoyl-[acyl-carrier protein] <=> trans-Dec-2-enoyl-[acp]. (3R)-3-Hydroxydecanoyl-[acyl-carrier protein] <=> trans-Dec-2-enoyl-[acp] + H2O (R04535, EC 4.2.1.59). Catalysed by 3-hydroxyacyl-[acyl-carrier-protein] dehydratase: fabZ.
Step 16: trans-Dec-2-enoyl-[acp] <=> Decanoyl-[acp]. Decanoyl-[acp] + NAD+ <=> trans-Dec-2-enoyl-[acp] + NADH + H+ (R04961, EC 1.3.1.9). Catalysed by enoyl-[acyl-carrier protein] reductase I: fabI. Alternatively: Decanoyl-[acp] + NADP+ <=> trans-Dec-2-enoyl-[acp] + NADPH + H+ (R04962, EC 1.3.1.10). Catalysed by enoyl-[acyl-carrier protein] reductase I: fabI.
Step 17: Decanoyl-[acp] + Malonyl-[acyl-carrier protein] => 3-Oxododecanoyl-[acp]. Decanoyl-[acp] + Malonyl-[acyl-carrier protein] <=> 3-Oxododecanoyl-[acp] + CO2 + Acyl-carrier protein (R04963, EC 2.3.1.179, 2.3.1.41). Catalysed by 3-oxoacyl-[acyl-carrier-protein] synthase I: KLP38_18035; 3-oxoacyl-[acyl-carrier-protein] synthase II: fabF.
Step 18: 3-Oxododecanoyl-[acp] <=> (3R)-3-Hydroxydodecanoyl-[acyl-carrier protein]. (3R)-3-Hydroxydodecanoyl-[acyl-carrier protein] + NADP+ <=> 3-Oxododecanoyl-[acp] + NADPH + H+ (R04964, EC 1.1.1.100). Catalysed by 3-oxoacyl-[acyl-carrier protein] reductase: KLP38_28325.
Step 19: (3R)-3-Hydroxydodecanoyl-[acyl-carrier protein] <=> trans-Dodec-2-enoyl-[acp]. (3R)-3-Hydroxydodecanoyl-[acyl-carrier protein] <=> trans-Dodec-2-enoyl-[acp] + H2O (R04965, EC 4.2.1.59). Catalysed by 3-hydroxyacyl-[acyl-carrier-protein] dehydratase: fabZ.
Step 20: trans-Dodec-2-enoyl-[acp] <=> Dodecanoyl-[acyl-carrier protein]. Dodecanoyl-[acyl-carrier protein] + NAD+ <=> trans-Dodec-2-enoyl-[acp] + NADH + H+ (R04724, EC 1.3.1.9). Catalysed by enoyl-[acyl-carrier protein] reductase I: fabI. Alternatively: Dodecanoyl-[acyl-carrier protein] + NADP+ <=> trans-Dodec-2-enoyl-[acp] + NADPH + H+ (R04725, EC 1.3.1.10). Catalysed by enoyl-[acyl-carrier protein] reductase I: fabI.
Step 21: Dodecanoyl-[acyl-carrier protein] + Malonyl-[acyl-carrier protein] => 3-Oxotetradecanoyl-[acp]. Dodecanoyl-[acyl-carrier protein] + Malonyl-[acyl-carrier protein] <=> 3-Oxotetradecanoyl-[acp] + CO2 + Acyl-carrier protein (R04726, EC 2.3.1.179, 2.3.1.41). Catalysed by 3-oxoacyl-[acyl-carrier-protein] synthase I: KLP38_18035; 3-oxoacyl-[acyl-carrier-protein] synthase II: fabF.
Step 22: 3-Oxotetradecanoyl-[acp] <=> (3R)-3-Hydroxytetradecanoyl-[acyl-carrier protein]. (3R)-3-Hydroxytetradecanoyl-[acyl-carrier protein] + NADP+ <=> 3-Oxotetradecanoyl-[acp] + NADPH + H+ (R04566, EC 1.1.1.100). Catalysed by 3-oxoacyl-[acyl-carrier protein] reductase: KLP38_28325.
Step 23: (3R)-3-Hydroxytetradecanoyl-[acyl-carrier protein] <=> trans-Tetradec-2-enoyl-[acp]. (3R)-3-Hydroxytetradecanoyl-[acyl-carrier protein] <=> trans-Tetradec-2-enoyl-[acp] + H2O (R04568, EC 4.2.1.59). Catalysed by 3-hydroxyacyl-[acyl-carrier-protein] dehydratase: fabZ.
Step 24: trans-Tetradec-2-enoyl-[acp] <=> Tetradecanoyl-[acp]. Tetradecanoyl-[acp] + NAD+ <=> trans-Tetradec-2-enoyl-[acp] + NADH + H+ (R04966, EC 1.3.1.9). Catalysed by enoyl-[acyl-carrier protein] reductase I: fabI. Alternatively: Tetradecanoyl-[acp] + NADP+ <=> trans-Tetradec-2-enoyl-[acp] + NADPH + H+ (R04967, EC 1.3.1.10). Catalysed by enoyl-[acyl-carrier protein] reductase I: fabI.
Step 25: Tetradecanoyl-[acp] + Malonyl-[acyl-carrier protein] => 3-Oxohexadecanoyl-[acp]. Tetradecanoyl-[acp] + Malonyl-[acyl-carrier protein] <=> 3-Oxohexadecanoyl-[acp] + CO2 + Acyl-carrier protein (R04968, EC 2.3.1.179, 2.3.1.41). Catalysed by 3-oxoacyl-[acyl-carrier-protein] synthase I: KLP38_18035; 3-oxoacyl-[acyl-carrier-protein] synthase II: fabF.
Step 26: 3-Oxohexadecanoyl-[acp] <=> (3R)-3-Hydroxypalmitoyl-[acyl-carrier protein]. (3R)-3-Hydroxypalmitoyl-[acyl-carrier protein] + NADP+ <=> 3-Oxohexadecanoyl-[acp] + NADPH + H+ (R04543, EC 1.1.1.100). Catalysed by 3-oxoacyl-[acyl-carrier protein] reductase: KLP38_28325.
Step 27: (3R)-3-Hydroxypalmitoyl-[acyl-carrier protein] <=> trans-Hexadec-2-enoyl-[acp]. (3R)-3-Hydroxypalmitoyl-[acyl-carrier protein] <=> trans-Hexadec-2-enoyl-[acp] + H2O (R04544, EC 4.2.1.59). Catalysed by 3-hydroxyacyl-[acyl-carrier-protein] dehydratase: fabZ.
Step 28: trans-Hexadec-2-enoyl-[acp] <=> Hexadecanoyl-[acp]. Hexadecanoyl-[acp] + NAD+ <=> trans-Hexadec-2-enoyl-[acp] + NADH + H+ (R04969, EC 1.3.1.9). Catalysed by enoyl-[acyl-carrier protein] reductase I: fabI. Alternatively: Hexadecanoyl-[acp] + NADP+ <=> trans-Hexadec-2-enoyl-[acp] + NADPH + H+ (R04970, EC 1.3.1.10). Catalysed by enoyl-[acyl-carrier protein] reductase I: fabI.

## Further reactions
* Acetyl-CoA <=> Malonyl-CoA. ATP + Acetyl-CoA + HCO3- <=> ADP + Orthophosphate + Malonyl-CoA (R00742, EC 6.4.1.2). Catalysed by acetyl-CoA carboxylase carboxyl transferase subunit beta: accD (KLP38_11460).
* Acyl-[acyl-carrier protein] + Malonyl-[acyl-carrier protein] => 3-Oxoacyl-[acyl-carrier protein]. Acyl-[acyl-carrier protein] + Malonyl-[acyl-carrier protein] <=> 3-Oxoacyl-[acyl-carrier protein] + CO2 + Acyl-carrier protein (R02768, EC 2.3.1.179, 2.3.1.41). Catalysed by 3-oxoacyl-[acyl-carrier-protein] synthase I: KLP38_18035; 3-oxoacyl-[acyl-carrier-protein] synthase II: fabF.
* 3-Oxoacyl-[acyl-carrier protein] <=> (3R)-3-Hydroxyacyl-[acyl-carrier protein]. (3R)-3-Hydroxyacyl-[acyl-carrier protein] + NADP+ <=> 3-Oxoacyl-[acyl-carrier protein] + NADPH + H+ (R02767, EC 1.1.1.100). Catalysed by 3-oxoacyl-[acyl-carrier protein] reductase: KLP38_28325.
* (3R)-3-Hydroxyacyl-[acyl-carrier protein] <=> trans-2,3-Dehydroacyl-[acyl-carrier protein]. (3R)-3-Hydroxyacyl-[acyl-carrier protein] <=> trans-2,3-Dehydroacyl-[acyl-carrier protein] + H2O (R10208, EC 4.2.1.59). Catalysed by 3-hydroxyacyl-[acyl-carrier-protein] dehydratase: fabZ.
* trans-2,3-Dehydroacyl-[acyl-carrier protein] <=> Acyl-[acyl-carrier protein]. Acyl-[acyl-carrier protein] + NAD+ <=> trans-2,3-Dehydroacyl-[acyl-carrier protein] + NADH + H+ (R01403, EC 1.3.1.9). Catalysed by enoyl-[acyl-carrier protein] reductase I: fabI.
* trans-2,3-Dehydroacyl-[acyl-carrier protein] <=> Acyl-[acyl-carrier protein]. Acyl-[acyl-carrier protein] + NADP+ <=> trans-2,3-Dehydroacyl-[acyl-carrier protein] + NADPH + H+ (R01404, EC 1.3.1.10). Catalysed by enoyl-[acyl-carrier protein] reductase I: fabI.
* Hexadecanoyl-[acp] + Malonyl-[acyl-carrier protein] => 3-Oxostearoyl-[acp]. Hexadecanoyl-[acp] + Malonyl-[acyl-carrier protein] <=> 3-Oxostearoyl-[acp] + Acyl-carrier protein + CO2 (R07762, EC 2.3.1.179, 2.3.1.41). Catalysed by 3-oxoacyl-[acyl-carrier-protein] synthase I: KLP38_18035; 3-oxoacyl-[acyl-carrier-protein] synthase II: fabF.
* 3-Oxostearoyl-[acp] <=> (3R)-3-Hydroxyoctadecanoyl-[acyl-carrier protein]. 3-Oxostearoyl-[acp] + NADPH + H+ <=> (3R)-3-Hydroxyoctadecanoyl-[acyl-carrier protein] + NADP+ (R07763, EC 1.1.1.100). Catalysed by 3-oxoacyl-[acyl-carrier protein] reductase: KLP38_28325.
* (3R)-3-Hydroxyoctadecanoyl-[acyl-carrier protein] <=> (2E)-Octadecenoyl-[acp]. (3R)-3-Hydroxyoctadecanoyl-[acyl-carrier protein] <=> (2E)-Octadecenoyl-[acp] + H2O (R07764, EC 2.3.1.-, 4.2.1.-). Catalysed by 3-hydroxyacyl-[acyl-carrier-protein] dehydratase: fabZ.
* (2E)-Octadecenoyl-[acp] <=> Octadecanoyl-[acyl-carrier protein]. (2E)-Octadecenoyl-[acp] + NADH + H+ <=> Octadecanoyl-[acyl-carrier protein] + NAD+ (R07765, EC 1.3.1.9). Catalysed by enoyl-[acyl-carrier protein] reductase I: fabI.

## Modules complete in this genome
* Fatty acid biosynthesis, elongation (M00083)
